E. coli iJR904 (bioasp/meneco-pp): genome-scale metabolic model of an organism or community that the file does not name
File 1119.sbml in the GitHub repository bioasp/meneco-pp.

The model has 1430 reactions, 1967 metabolites and 0 genes. Metabolites by compartment: cytosol 951, periplasm 418, boundary 299, extraorganism 299.
The model file names no subsystems; reactions are grouped by the subsystem or pathway that their identifiers have in BiGG, VMH, KEGG or MetaCyc, so a group may be only a fragment of its pathway.

Subsystems (reactions, genes):
- Transport, Inner Membrane: 180, 0
- Transport, Outer Membrane Porin: 149, 0
- Glycerophospholipid metabolism: 141, 0
- Exchange/demand reaction: 119, 0
- Alternate Carbon Metabolism: 101, 0
- Cofactor and Prosthetic Group Biosynthesis: 99, 0
- Nucleotide Salvage Pathway: 79, 0
- Cell Envelope Biosynthesis: 72, 0
- Inorganic Ion Transport and Metabolism: 64, 0
- Exchange and demand reactions: 63, 0
- Lipopolysaccharide Biosynthesis / Recycling: 43, 0
- Oxidative Phosphorylation: 31, 0
- Arginine and proline metabolism: 28, 0
- Murein Recycling: 25, 0
- Transport, Outer Membrane: 24, 0
- Membrane Lipid Metabolism: 20, 0
- Glycolysis / Gluconeogenesis: 16, 0
- tRNA charging: 13, 0
- Tyrosine, Tryptophan, and Phenylalanine Metabolism: 11, 0
- Methionine Metabolism: 11, 0
- Purine and Pyrimidine Biosynthesis: 11, 0
- Citric Acid Cycle: 10, 0
- Cysteine Metabolism: 10, 0
- Nitrogen metabolism: 10, 0
- Glycine and Serine Metabolism: 9, 0
- Murein Biosynthesis: 8, 0
- Pyruvate metabolism: 7, 0
- Reactions with no subsystem: 7, 0
- Threonine and Lysine Metabolism: 7, 0
- Alanine and Aspartate Metabolism: 6, 0
- Pentose phosphate pathway: 6, 0
- Anaplerotic Reactions: 6, 0
- Histidine metabolism: 5, 0
- Glutamate metabolism: 5, 0
- Valine, leucine, and isoleucine metabolism: 5, 0
- Methylglyoxal Metabolism: 4, 0
- Folate Metabolism: 4, 0
- Glyoxylate Metabolism: 3, 0
- ROS Detoxification: 2, 0
- Transport, periplasmatic: 2, 0
- Transport: 2, 0
- Glycine, serine, alanine, and threonine metabolism: 2, 0
- Alternate Carbon: 1, 0
- Alternate Carbon and Nitrogen source, Amines and Polyamines Metabolism: 1, 0
- Sulfite metabolism: 1, 0
- Butanoate metabolism: 1, 0
- Ubiquinone and other terpenoid-quinone biosynthesis: 1, 0
- Propanoate metabolism: 1, 0
- Respiration: 1, 0
- Selenoamino acid metabolism: 1, 0
- Sulfur metabolism: 1, 0
- Nucleotides and nucleic acids: 1, 0